One subsystem of CP076683 (sDiegoMart/coralme), a genome-scale metabolic model of an organism or community that the file does not name: 120 reactions and 110 genes.
The model file names no subsystems; reactions are grouped by the subsystem or pathway that their identifiers have in BiGG, VMH, KEGG or MetaCyc, so a group may be only a fragment of its pathway.

reaction | equation | compartment | EC | gene rule | PMID
5-amino-6-(5-phosphoribosylamino)uracil reductase | H+ + Nicotinamide adenine dinucleotide phosphate - reduced + 5-Amino-6-(5'-phosphoribosylamino)uracil -> Nicotinamide adenine dinucleotide phosphate + 5-Amino-6-(5'-phosphoribitylamino)uracil | cytosol | 1.1.1.193, 3.5.4.26 | G_PA14_11400 [KQ248_08640] | -
Pyrimidine phosphatase | H2O + 5-Amino-6-(5'-phosphoribitylamino)uracil -> Phosphate + 4-(1-D-Ribitylamino)-5-aminouracil | cytosol | 3.1.3.104, 3.1.3.- | - | -
Riboflavin synthase | 3,4-dihydroxy-2-butanone 4-phosphate + 4-(1-D-Ribitylamino)-5-aminouracil -> Phosphate + 2 H2O + 6,7-Dimethyl-8-(1-D-ribityl)lumazine | cytosol | 2.5.1.78, 2.5.1.9 | G_PA14_11430 [KQ248_08665] | -
Riboflavin synthase | 2 6,7-Dimethyl-8-(1-D-ribityl)lumazine -> Riboflavin + 4-(1-D-Ribitylamino)-5-aminouracil | cytosol | 2.5.1.9 | G_PA14_11410 [KQ248_08655] | -
Riboflavin kinase | ATP + Riboflavin -> ADP + H+ + FMN | cytosol | 2.7.1.26, 2.7.7.2 | G_PA14_60380 [KQ248_00280] | -
FMN adenylyltransferase | ATP + H+ + FMN -> Diphosphate + Flavin adenine dinucleotide oxidized | cytosol | 2.7.7.2, 2.7.1.26 | G_PA14_60380 [KQ248_00280] | -
FMN reductase | H+ + Nicotinamide adenine dinucleotide phosphate - reduced + FMN -> Nicotinamide adenine dinucleotide phosphate + Reduced FMN | cytosol | 1.5.1.38 | G_PA14_19530 [KQ248_08165] | -
Aspartate 1-decarboxylase | H+ + L-Aspartate -> CO2 + Beta-Alanine | cytosol | 4.1.1.11, 4.1.1.15 | G_PA14_62600 [KQ248_21420] | -
Pantothenate synthase | ATP + Beta-Alanine + (R)-Pantoate -> H+ + AMP + Diphosphate + (R)-Pantothenate | cytosol | 6.3.2.1 | G_PA14_62590 [KQ248_21415] | -
Pantothenate kinase | ATP + (R)-Pantothenate -> ADP + H+ + D-4'-Phosphopantothenate | cytosol | 2.7.1.33 | G_PA14_08630 [PA14_08630] | -
L-aspartate oxidase | O2 + L-Aspartate -> Hydrogen peroxide + H+ + Iminoaspartate | cytosol | 1.4.3.16 | G_PA14_54450 [KQ248_20675] | -
Quinolinate synthase | Dihydroxyacetone phosphate + Iminoaspartate -> Phosphate + 2 H2O + Quinolinate | cytosol | 2.5.1.72 | G_PA14_51330 [KQ248_18890] | -
Nicotinate-nucleotide diphosphorylase (carboxylating) | 2 H+ + 5-Phospho-alpha-D-ribose 1-diphosphate + Quinolinate -> Diphosphate + CO2 + Nicotinate D-ribonucleotide | cytosol | 2.4.2.19 | G_PA14_58700 [KQ248_09070] | -
Nicotinate-nucleotide dimethylbenzimidazole phosphoribosyltransferase | Nicotinate D-ribonucleotide + 5,6-Dimethylbenzimidazole -> H+ + Nicotinate + N1-(5-Phospho-alpha-D-ribosyl)-5,6-dimethylbenzimidazole | cytosol | 2.4.2.21 | G_PA14_47670 [KQ248_12805] | -
Alpha-ribazole 5-phosphate phosphatase | H2O + N1-(5-Phospho-alpha-D-ribosyl)-5,6-dimethylbenzimidazole -> Phosphate + N1-(alpha-D-ribosyl)-5,6-dimethylbenzimidazole | cytosol | 3.1.3.73 | G_PA14_47660 [KQ248_12810] | -
Adenosylcobalamin 5'-phosphate synthase | N1-(alpha-D-ribosyl)-5,6-dimethylbenzimidazole + Adenosine-GDP-cobinamide -> H+ + GMP + Adenosylcobalamin | cytosol | 2.7.8.26 | G_PA14_47650 [KQ248_12815] | -
Nicotinic acid mononucleotide pyrophosphorylase | ATP + H2O + 5-Phospho-alpha-D-ribose 1-diphosphate + Nicotinate -> ADP + Phosphate + Diphosphate + Nicotinate D-ribonucleotide | cytosol | 6.3.4.21 | G_PA14_64960 [KQ248_20430] or G_PA14_64960 [KQ248_20430] | -
Bis-molybdopterin guanine dinucleotide synthase (single GDP) | H+ + GTP + Bis-molybdenum cofactor -> Diphosphate + Bis-molybdopterin mono-guanine dinucleotide | cytosol | 2.7.7.77 | G_PA14_24890 [KQ248_13555] | -
Bis-molybdopterin guanine dinucleotide synthase | H+ + GTP + Bis-molybdopterin mono-guanine dinucleotide -> Diphosphate + Bis-molybdopterin guanine dinucleotide | cytosol | 2.7.7.77 | G_PA14_24890 [KQ248_13555] | -
Chorismate pyruvate lyase | Chorismate -> Pyruvate + 4-Hydroxybenzoate | cytosol | 4.1.3.40 | G_PA14_70720 [KQ248_02050] | -
Hydroxybenzoate octaprenyltransferase | 4-Hydroxybenzoate + All-trans-Octaprenyl diphosphate -> Diphosphate + 3-Octaprenyl-4-hydroxybenzoate | cytosol | 2.5.1.39 | G_PA14_70730 [KQ248_02055] | -
Octaprenyl-hydroxybenzoate decarboxylase | H+ + 3-Octaprenyl-4-hydroxybenzoate -> CO2 + 2-Octaprenylphenol | cytosol | 4.1.1.98 | G_PA14_69150 [KQ248_01465] and G_PA14_11860 [KQ248_08855] | -
2-Octaprenylphenol hydroxylase | 0.5 O2 + 2-Octaprenylphenol -> 2-Octaprenyl-6-hydroxyphenol | cytosol | - | G_PA14_66920 [KQ248_02635] | -
1-deoxy-D-xylulose 5-phosphate synthase | H+ + Pyruvate + Glyceraldehyde 3-phosphate -> CO2 + 1-deoxy-D-xylulose 5-phosphate | cytosol | 2.2.1.7 | G_PA14_11550 [KQ248_08710] | -
1-deoxy-D-xylulose reductoisomerase | H+ + Nicotinamide adenine dinucleotide phosphate - reduced + 1-deoxy-D-xylulose 5-phosphate -> Nicotinamide adenine dinucleotide phosphate + 2-C-methyl-D-erythritol 4-phosphate | cytosol | 1.1.1.267 | G_PA14_17130 [KQ248_19770] | -
2-C-methyl-D-erythritol 4-phosphate cytidylyltransferase | H+ + CTP + 2-C-methyl-D-erythritol 4-phosphate -> Diphosphate + 4-(cytidine 5'-diphospho)-2-C-methyl-D-erythritol | cytosol | 2.7.7.60 | G_PA14_17340 [KQ248_19630] | -
4-(cytidine 5'-diphospho)-2-C-methyl-D-erythritol kinase | ATP + 4-(cytidine 5'-diphospho)-2-C-methyl-D-erythritol -> ADP + H+ + 2-phospho-4-(cytidine 5'-diphospho)-2-C-methyl-D-erythritol | cytosol | 2.7.1.148 | G_PA14_61750 [KQ248_10320] | -
2-C-methyl-D-erythritol 2,4-cyclodiphosphate synthase | 2-phospho-4-(cytidine 5'-diphospho)-2-C-methyl-D-erythritol -> CMP + 2-C-methyl-D-erythritol 2,4-cyclodiphosphate | cytosol | 4.6.1.12 | G_PA14_17420 [KQ248_19590] | -
2C-methyl-D-erythritol 2,4 cyclodiphosphate dehydratase | Nicotinamide adenine dinucleotide - reduced + 2-C-methyl-D-erythritol 2,4-cyclodiphosphate -> H2O + Nicotinamide adenine dinucleotide + 1-hydroxy-2-methyl-2-(E)-butenyl 4-diphosphate | cytosol | 1.17.7.1, 1.17.7.3 | G_PA14_14880 [KQ248_11335] | -
1-hydroxy-2-methyl-2-(E)-butenyl 4-diphosphate reductase (dmpp) | H+ + Nicotinamide adenine dinucleotide - reduced + 1-hydroxy-2-methyl-2-(E)-butenyl 4-diphosphate -> H2O + Nicotinamide adenine dinucleotide + Dimethylallyl diphosphate | cytosol | 1.17.1.2 | G_PA14_60330 [KQ248_00260] | -
Dimethylallyltranstransferase | Isopentenyl diphosphate + Dimethylallyl diphosphate -> Diphosphate + Geranyl diphosphate | cytosol | 2.5.1.1, 2.5.1.10, 2.5.1.29 | G_PA14_11560 [KQ248_08715] | -
Geranyltranstransferase | Isopentenyl diphosphate + Geranyl diphosphate -> Diphosphate + Farnesyl diphosphate | cytosol | 2.5.1.10, 2.5.1.1, 2.5.1.29 | G_PA14_11560 [KQ248_08715] | -
Heme O synthase | H2O + Farnesyl diphosphate + Protoheme -> Diphosphate + Heme O | cytosol | 2.5.1.- | G_PA14_01380 [KQ248_03480] | -
Octaprenyl pyrophosphate synthase | Farnesyl diphosphate + 5 Isopentenyl diphosphate -> 5 Diphosphate + All-trans-Octaprenyl diphosphate | cytosol | 2.5.1.90 | G_PA14_60470 [KQ248_00320] | -
Undecaprenyl diphosphate synthase | Farnesyl diphosphate + 8 Isopentenyl diphosphate -> 8 Diphosphate + Undecaprenyl diphosphate | cytosol | 2.5.1.-, 2.5.1.31 | G_PA14_17110 [KQ248_19780] | -
1-hydroxy-2-methyl-2-(E)-butenyl 4-diphosphate reductase (ipdp) | H+ + Nicotinamide adenine dinucleotide - reduced + 1-hydroxy-2-methyl-2-(E)-butenyl 4-diphosphate -> H2O + Nicotinamide adenine dinucleotide + Isopentenyl diphosphate | cytosol | 1.17.1.2 | G_PA14_60330 [KQ248_00260] | -
Pyridoxine 5'-phosphate synthase | Nicotinamide adenine dinucleotide + O-Phospho-4-hydroxy-L-threonine + 1-deoxy-D-xylulose 5-phosphate -> Phosphate + 2 H2O + H+ + Nicotinamide adenine dinucleotide - reduced + CO2 + Pyridoxine 5'-phosphate | cytosol | 1.1.1.262, 2.6.99.2 | G_PA14_07740 [KQ248_01170] and G_PA14_54290 [KQ248_20620] | -
Pyridoxine 5'-phosphate oxidase | O2 + Pyridoxine 5'-phosphate -> Hydrogen peroxide + Pyridoxal 5'-phosphate | cytosol | 1.4.3.5 | G_PA14_50800 [KQ248_19855] | -
3,4-Dihydroxy-2-butanone-4-phosphate synthase | D-Ribulose 5-phosphate -> H+ + Formate + 3,4-dihydroxy-2-butanone 4-phosphate | cytosol | 4.1.99.12, 3.5.4.25 | G_PA14_11420 [KQ248_08660] | -
Erythrose 4-phosphate dehydrogenase | H2O + Nicotinamide adenine dinucleotide + D-Erythrose 4-phosphate <-> 2 H+ + Nicotinamide adenine dinucleotide - reduced + 4-Phospho-D-erythronate | cytosol | 1.2.1.72 | G_PA14_07170 [KQ248_06770] | -
Erythronate 4-phosphate (4per) dehydrogenase | Nicotinamide adenine dinucleotide + 4-Phospho-D-erythronate <-> H+ + Nicotinamide adenine dinucleotide - reduced + 2-Oxo-3-hydroxy-4-phosphobutanoate | cytosol | 1.1.1.290 | G_PA14_46470 [KQ248_16860] | -
O-Phospho-4-hydroxy-L-threonine:2-oxoglutarate aminotransferase | L-Glutamate + 2-Oxo-3-hydroxy-4-phosphobutanoate <-> 2-Oxoglutarate + O-Phospho-4-hydroxy-L-threonine | cytosol | 2.6.1.52 | G_PA14_23270 [KQ248_17010] | -
4-Hydroxy-L-threonine synthase | H2O + O-Phospho-4-hydroxy-L-threonine -> Phosphate + 4-Hydroxy-L-threonine | cytosol | 4.2.3.-, 4.2.3.1 | G_PA14_16090 [KQ248_20780] | -
Ferrochelatase | Fe2+ + Protoporphyrin -> 2 H+ + Protoheme | cytosol | 4.99.1.1 | G_PA14_61580 [KQ248_15390] | -
GDP diphosphokinase | ATP + GDP -> H+ + AMP + Guanosine 3',5'-bis(diphosphate) | cytosol | 2.7.6.5 | G_PA14_70470 [KQ248_01890] | -
Guanosine-3',5'-bis(diphosphate) 3'-diphosphatase | H2O + Guanosine 3',5'-bis(diphosphate) -> Diphosphate + GDP | cytosol | 3.1.7.2, 2.7.6.5 | G_PA14_70470 [KQ248_01890] | -
Glutathione oxidoreductase | H+ + Nicotinamide adenine dinucleotide phosphate - reduced + Oxidized glutathione <-> Nicotinamide adenine dinucleotide phosphate + 2 Reduced glutathione | cytosol | 1.8.1.7 | G_PA14_38330 [KQ248_15850] | -
Formaldehyde glutathione ligase (spontaneous) | Formaldehyde + Reduced glutathione <-> Hydroxymethylglutathione | cytosol | 4.4.1.22 | G_PA_s0001 [PA_s0001] | -
Formaldehyde dehydrogenase | Nicotinamide adenine dinucleotide + Hydroxymethylglutathione <-> H+ + Nicotinamide adenine dinucleotide - reduced + S-Formylglutathione | cytosol | 1.1.1.-, 1.1.1.284, 1.1.1.1 | G_PA14_17400 [KQ248_19610] | -
S-Formylglutathione hydralase | H2O + S-Formylglutathione -> H+ + Formate + Reduced glutathione | cytosol | 3.1.2.12 | G_PA14_17410 [KQ248_19605] | -
GTP cyclohydrolase I | H2O + GTP -> H+ + Formate + 2-Amino-4-hydroxy-6-(erythro-1,2,3-trihydroxypropyl)dihydropteridine triphosphate | cytosol | 3.5.4.16 | G_PA14_19630 [KQ248_15410] or G_PA14_42850 [KQ248_16965] | -
6-carboxy-5,6,7,8-tetrahydropterin synthase | H2O + 2-Amino-4-hydroxy-6-(erythro-1,2,3-trihydroxypropyl)dihydropteridine triphosphate -> H+ + Acetaldehyde + Inorganic triphosphate + 6-carboxy-5,6,7,8-tetrahydropterin | cytosol | 4.1.2.50, 4.2.3.12 | G_PA14_29600 [KQ248_16655] | -
7-deaza-7-carboxyguanine synthase | H+ + 6-carboxy-5,6,7,8-tetrahydropterin -> Ammonium + 7-deaza-7-carboxyguanine | cytosol | 4.3.99.3 | G_PA14_51680 [KQ248_18910] | -
7-cyano-7-carbaguanine synthase | ATP + Ammonium + 7-deaza-7-carboxyguanine -> ADP + Phosphate + H2O + H+ + 7-cyano-7-carbaguanine | cytosol | 6.3.4.20 | G_PA14_51670 [KQ248_18905] | -
7-cyano-7-deazaguanine reductase | 3 H+ + 2 Nicotinamide adenine dinucleotide phosphate - reduced + 7-cyano-7-carbaguanine -> 2 Nicotinamide adenine dinucleotide phosphate + 7-aminomethyl-7-deazaguanine | cytosol | 1.7.1.13 | G_PA14_27850 [KQ248_17740] | -
Cobinamide adenyltransferase | ATP + H+ + Cobinamide <-> Inorganic triphosphate + Adenosyl cobinamide | cytosol | 2.5.1.17 | G_PA14_47790 [KQ248_12770] | -
GTP diphosphokinase | ATP + GTP -> H+ + AMP + Guanosine 3'-diphosphate 5'-triphosphate | cytosol | 2.7.6.5 | G_PA14_52180 [KQ248_12055] | -
Guanosine-5'-triphosphate,3'-diphosphate diphosphatase | H2O + Guanosine 3'-diphosphate 5'-triphosphate -> Phosphate + H+ + Guanosine 3',5'-bis(diphosphate) | cytosol | 3.6.1.11, 3.6.1.40 | G_PA14_69220 [KQ248_01480] | -
Hydroxymethylpyrimidine kinase (ATP) | ATP + 4-Amino-5-hydroxymethyl-2-methylpyrimidine -> ADP + H+ + 4-Amino-2-methyl-5-phosphomethylpyrimidine | cytosol | 2.7.1.49, 2.7.4.7 | G_PA14_12410 [KQ248_07825] | -
Phosphomethylpyrimidine kinase | ATP + 4-Amino-2-methyl-5-phosphomethylpyrimidine -> ADP + 2-Methyl-4-amino-5-hydroxymethylpyrimidine diphosphate | cytosol | 2.7.4.7, 2.7.1.49 | G_PA14_12410 [KQ248_07825] | -
2-Methyl-4-amino-5-hydroxymethylpyrimidine diphosphatase | H2O + 2-Methyl-4-amino-5-hydroxymethylpyrimidine diphosphate -> Phosphate + H+ + 4-Amino-2-methyl-5-phosphomethylpyrimidine | cytosol | - | G_PA14_30160 [KQ248_14170] | -
3-methyl-2-oxobutanoate hydroxymethyltransferase | H2O + 3-Methyl-2-oxobutanoate + 5,10-Methylenetetrahydrofolate -> 2-Dehydropantoate + 5,6,7,8-Tetrahydrofolate | cytosol | 2.1.2.11 | G_PA14_62580 [KQ248_21410] | -
2-dehydropantoate 2-reductase | H+ + Nicotinamide adenine dinucleotide phosphate - reduced + 2-Dehydropantoate -> Nicotinamide adenine dinucleotide phosphate + (R)-Pantoate | cytosol | 1.1.1.169 | G_PA14_41900 [KQ248_14025] or G_PA14_57160 [KQ248_10470] | -
Dihydrofolate reductase | H+ + Nicotinamide adenine dinucleotide phosphate - reduced + 7,8-Dihydrofolate <-> Nicotinamide adenine dinucleotide phosphate + 5,6,7,8-Tetrahydrofolate | cytosol | 1.5.1.3 | G_PA14_04580 [KQ248_06285] | -
NAD diphosphatase | H2O + Nicotinamide adenine dinucleotide -> 2 H+ + AMP + NMN | cytosol | 3.6.1.22, 3.6.1.9 | G_PA14_40950 [KQ248_16385] | -
Nicotinamide-nucleotide amidase | H2O + NMN -> Ammonium + Nicotinate D-ribonucleotide | cytosol | 3.5.1.42 | G_PA14_17520 [KQ248_19950] | -
NAD kinase | ATP + Nicotinamide adenine dinucleotide -> ADP + H+ + Nicotinamide adenine dinucleotide phosphate | cytosol | 2.7.1.23 | G_PA14_24220 [KQ248_13320] | -
Phosphopantothenoylcysteine decarboxylase | H+ + N-((R)-4-Phosphopantothenoyl)-L-cysteine -> CO2 + Pantetheine 4'-phosphate | cytosol | 4.1.1.36, 6.3.2.5 | G_PA14_70240 [KQ248_01830] | -
Pantetheine-phosphate adenylyltransferase | ATP + H+ + Pantetheine 4'-phosphate -> Diphosphate + Dephospho-CoA | cytosol | 2.7.7.3 | G_PA14_04760 [KQ248_06355] | -
Dephospho-CoA kinase | ATP + Dephospho-CoA -> ADP + H+ + Coenzyme A | cytosol | 2.7.1.24 | G_PA14_58780 [KQ248_09775] | -
Pyridoxamine 5'-phosphate oxidase | H2O + O2 + Pyridoxamine 5'-phosphate -> Hydrogen peroxide + Ammonium + Pyridoxal 5'-phosphate | cytosol | 1.4.3.5 | G_PA14_50800 [KQ248_19855] | -
4-amino-4-deoxychorismate synthase | L-Glutamine + Chorismate -> L-Glutamate + 4-amino-4-deoxychorismate | cytosol | 2.6.1.85, 4.1.3.27 | G_PA14_41820 [KQ248_14045] | -
4-aminobenzoate synthase | 4-amino-4-deoxychorismate -> H+ + Pyruvate + 4-Aminobenzoate | cytosol | 4.1.3.38 | G_PA14_25710 [KQ248_19205] | -
Dihydrofolate synthase | ATP + L-Glutamate + Dihydropteroate -> ADP + Phosphate + H+ + 7,8-Dihydrofolate | cytosol | 6.3.2.12, 6.3.2.17 | G_PA14_23880 [KQ248_13215] | -
Gamma-glutamylcysteine synthetase | ATP + L-Glutamate + L-Cysteine -> ADP + Phosphate + H+ + Gamma-L-Glutamyl-L-cysteine | cytosol | 6.3.2.2 | G_PA14_68730 [KQ248_05525] | -
Glutathione synthetase | ATP + Glycine + Gamma-L-Glutamyl-L-cysteine -> ADP + Phosphate + H+ + Reduced glutathione | cytosol | 6.3.2.3 | G_PA14_05310 [KQ248_06605] | -
Glutamyl-tRNA synthetase | ATP + L-Glutamate + TRNA (Glu) -> AMP + Diphosphate + L-Glutamyl-tRNA(Glu) | cytosol | 6.1.1.-, 6.1.1.17, 6.1.1.24 | G_PA14_23560 [KQ248_18565] | -
Glutamyl-tRNA reductase | H+ + Nicotinamide adenine dinucleotide phosphate - reduced + L-Glutamyl-tRNA(Glu) -> Nicotinamide adenine dinucleotide phosphate + L-Glutamate 1-semialdehyde + TRNA (Glu) | cytosol | 1.2.1.70 | G_PA14_61710 [KQ248_10335] | -
Glutamate-1-semialdehyde aminotransferase | L-Glutamate 1-semialdehyde <-> 5-Amino-4-oxopentanoate | cytosol | 5.4.3.8 | G_PA14_12390 [KQ248_07815] | -
Porphobilinogen synthase | 2 5-Amino-4-oxopentanoate -> 2 H2O + H+ + Porphobilinogen | cytosol | 4.2.1.24 | G_PA14_69240 [KQ248_01490] | -
Hydroxymethylbilane synthase | H2O + 4 Porphobilinogen -> 4 Ammonium + Hydroxymethylbilane | cytosol | 2.5.1.61, 4.3.1.8 | G_PA14_69450 [KQ248_01565] | -
Uroporphyrinogen-III synthase | Hydroxymethylbilane -> H2O + Uroporphyrinogen III | cytosol | 4.2.1.75 | G_PA14_69440 [KQ248_01560] | -
Uroporphyrinogen methyltransferase | 2 S-Adenosyl-L-methionine + Uroporphyrinogen III -> H+ + 2 S-Adenosyl-L-homocysteine + Dihydrosirohydrochlorin | cytosol | 2.1.1.107, 1.3.1.76, 4.99.1.4 | G_PA14_06660 [KQ248_22165] or G_PA14_30340 [KQ248_14245] or G_PA14_41563 [KQ248_13360] | -
Sirohydrochlorin dehydrogenase (NAD) | Nicotinamide adenine dinucleotide + Dihydrosirohydrochlorin -> H+ + Nicotinamide adenine dinucleotide - reduced + Sirohydrochlorin | cytosol | 1.3.1.76, 2.1.1.107, 4.99.1.4 | G_PA14_30340 [KQ248_14245] | -
Sirohydrochlorin ferrochelatase | Fe2+ + Sirohydrochlorin -> 3 H+ + Siroheme | cytosol | 4.99.1.4, 1.3.1.76, 2.1.1.107 | G_PA14_30340 [KQ248_14245] | -
Uroporphyrinogen decarboxylase (uroporphyrinogen III) | 4 H+ + Uroporphyrinogen III -> 4 CO2 + Coproporphyrinogen III | cytosol | 4.1.1.37 | G_PA14_66550 [KQ248_01370] | -
Coproporphyrinogen oxidase (O2 required) | O2 + 2 H+ + Coproporphyrinogen III -> 2 H2O + 2 CO2 + Protoporphyrinogen IX | cytosol | 1.3.3.3 | G_PA14_00280 [KQ248_03875] | -
Oxygen Independent coproporphyrinogen-III oxidase | 2 S-Adenosyl-L-methionine + Coproporphyrinogen III -> 2 CO2 + 2 5'-Deoxyadenosine + 2 L-Methionine + Protoporphyrinogen IX | cytosol | 1.3.98.3, 1.3.99.22 | G_PA14_44470 [KQ248_16805] | -
5'-deoxyadenosine nuclosidase | H2O + 5'-Deoxyadenosine -> 5'-deoxyribose + Adenine | cytosol | - | - | -
2-octaprenyl-6-methoxyphenol hydroxylase | 0.5 O2 + 2-Octaprenyl-6-methoxyphenol -> 2-Octaprenyl-6-methoxy-1,4-benzoquinol | cytosol | 1.14.13.- | G_PA14_68980 [KQ248_06010] | -
2-Octaprenyl-6-methoxy-benzoquinol methylase | S-Adenosyl-L-methionine + 2-Octaprenyl-6-methoxy-1,4-benzoquinol -> H+ + S-Adenosyl-L-homocysteine + 2-Octaprenyl-3-methyl-6-methoxy- 1,4-benzoquinol | cytosol | 2.1.1.201, 2.1.1.163 | G_PA14_66900 [KQ248_02625] | -
2-Octaprenyl-3-methyl-6-methoxy-1,4-benzoquinol hydroxylase | 0.5 O2 + 2-Octaprenyl-3-methyl-6-methoxy- 1,4-benzoquinol -> 2-Octaprenyl-3-methyl-5-hydroxy-6-methoxy-1,4-benzoquinol | cytosol | 1.14.13.- | G_PA14_08400 [KQ248_01035] or G_PA14_68955 [KQ248_06015] | -
3-Dimethylubiquinonol 3-methyltransferase | S-Adenosyl-L-methionine + 2-Octaprenyl-3-methyl-5-hydroxy-6-methoxy-1,4-benzoquinol -> H+ + S-Adenosyl-L-homocysteine + Ubiquinol-8 | cytosol | 2.1.1.64, 2.1.1.222 | G_PA14_23220 [KQ248_17260] | -
Adenosylcobyric acid synthase (glutamine-hydrolysing) | 4 ATP + 4 H2O + 4 L-Glutamine + Adenosyl cobyrinate diamide -> 4 ADP + 4 L-Glutamate + 4 Phosphate + 4 H+ + Adenosylcobyric acid | cytosol | 6.3.5.10 | G_PA14_47690 [KQ248_12795] | -
ISC [4Fe-4S] Transfer | 4 H+ + IscU with bound [4Fe-4S] cluster -> [4Fe-4S] iron-sulfur cluster + IscU scaffold protein | cytosol | - | G_PA14_14750 [KQ248_11290] and G_PA14_14740 [KQ248_11285] | -
ISC [2Fe-2S] regeneration | IscU scaffold protein + [2Fe-1S] desulfurated iron-sulfur cluster + IscS with bound sulfur -> 4 H+ + IscU with bound [2Fe-2S] cluster + IscS sulfur acceptor protein | cytosol | 2.8.1.7 | G_PA14_14730 [KQ248_11280] and G_PA14_14740 [KQ248_11285] | -
ISC Cysteine desulfuration | L-Cysteine + IscS sulfur acceptor protein -> L-Alanine + IscS with bound sulfur | cytosol | 2.8.1.7 | G_PA14_14730 [KQ248_11280] | -
8-amino-7-oxononanoate synthase | H+ + L-Alanine + Pimeloyl-CoA <-> Coenzyme A + CO2 + 8-Amino-7-oxononanoate | cytosol | 2.3.1.47 | G_PA14_06510 [KQ248_07150] | -
Adenosylmethionine-8-amino-7-oxononanoate transaminase | S-Adenosyl-L-methionine + 8-Amino-7-oxononanoate <-> 7,8-Diaminononanoate + S-Adenosyl-4-methylthio-2-oxobutanoate | cytosol | 2.6.1.62 | G_PA14_05460 [KQ248_06655] | -
Dethiobiotin synthase | ATP + CO2 + 7,8-Diaminononanoate -> ADP + Phosphate + 3 H+ + Dethiobiotin | cytosol | 6.3.3.3 | G_PA14_06570 [KQ248_07165] | -
Biotin synthase | S-Adenosyl-L-methionine + Dethiobiotin + [2Fe-2S] iron-sulfur cluster -> H+ + 5'-Deoxyadenosine + L-Methionine + Biotin + [2Fe-1S] desulfurated iron-sulfur cluster | cytosol | 2.8.1.6 | G_PA14_06500 [KQ248_07145] | -
MoaD sulfuration (nadh, assumed) | Nicotinamide adenine dinucleotide - reduced + MoaD Protein with bound AMP + IscS with bound sulfur -> Nicotinamide adenine dinucleotide + AMP + MoaD Protein with thiocarboxylate + IscS sulfur acceptor protein | cytosol | 2.8.1.7 | G_PA14_14730 [KQ248_11280] and G_PA14_13240 [KQ248_20935] | -
Molybdopterin synthase | Cu2+ + Cyclic pyranopterin monophosphate + 2 MoaD Protein with thiocarboxylate -> 5 H+ + Molybdopterin + 2 MoaD Protein with carboxylate | cytosol | 2.8.1.12 | G_PA14_13240 [KQ248_20935] and G_PA14_13250 [KQ248_20930] | -
Molybdopterin synthase sulfurylase | ATP + H+ + MoaD Protein with carboxylate -> Diphosphate + MoaD Protein with bound AMP | cytosol | - | G_PA14_61670 [KQ248_10350] | -
Molybdopterin adenylyltransferase | ATP + H+ + Molybdopterin -> Diphosphate + Adenylated molybdopterin | cytosol | 2.7.7.75 | G_PA14_24900 [KQ248_00615] | -
ISC [2Fe-2S] Synthesis II | Flavin adenine dinucleotide reduced + 2 Fe2+ + IscU with bound [2Fe-2S] cluster + 2 IscS with bound sulfur -> 6 H+ + Flavin adenine dinucleotide oxidized + 2 IscS sulfur acceptor protein + IscU with two bound [2Fe-2S] clusters | cytosol | 2.8.1.7 | G_PA14_14730 [KQ248_11280] and G_PA14_14740 [KQ248_11285] | -
ISC [2Fe-2S] Transfer | 4 H+ + IscU with bound [2Fe-2S] cluster -> IscU scaffold protein + [2Fe-2S] iron-sulfur cluster | cytosol | - | G_PA14_14750 [KQ248_11290] and G_PA14_14740 [KQ248_11285] | -
SUF Cysteine desulfuration | L-Cysteine + SufSE sulfur acceptor complex -> L-Alanine + SufSE with bound sulfur | cytosol | 2.8.1.7, 4.4.1.-, 4.4.1.16 | G_PA14_16930 [KQ248_19110] and G_PA14_16920 [KQ248_19115] | -
4-amino-2-methyl-5-phosphomethylpyrimidine synthetase | H2O + Nicotinamide adenine dinucleotide + 5-amino-1-(5-phospho-D-ribosyl)imidazole -> 3 H+ + Nicotinamide adenine dinucleotide - reduced + 4-Amino-2-methyl-5-phosphomethylpyrimidine + 2 Formate | cytosol | 4.1.99.17 | G_PA14_65740 [KQ248_07345] | -
Lipoyl(octanoyl) transferase | H+ + Octanoyl-ACP (n-C8:0ACP) -> Acyl carrier protein + Octanoate (protein bound) | cytosol | 2.3.1.181 | G_PA14_12120 [KQ248_07735] | -
NAD nucleosidase | H2O + Nicotinamide adenine dinucleotide -> H+ + Nicotinamide + ADPribose | cytosol | 3.2.2.5, 3.2.2.6, 3.5.1.- | G_PA14_49820 [KQ248_15340] | -
Dihydroneopterin epimerase | Dihydroneopterin <-> Dihydromonapterin | cytosol | 4.1.2.25 | G_PA14_07590 [KQ248_01220] | -
Dihydromonapterin reductase | H+ + Nicotinamide adenine dinucleotide phosphate - reduced + Dihydromonapterin -> Nicotinamide adenine dinucleotide phosphate + Tetrahydromonapterin | cytosol | 1.5.1.-, 1.5.1.3 | G_PA14_19640 [KQ248_21110] | -
L-aspartate oxidase | L-Aspartate + Ubiquinone-8 -> H+ + Iminoaspartate + Ubiquinol-8 | cytosol | 1.4.3.16 | G_PA14_54450 [KQ248_20675] | -
L-aspartate oxidase | L-Aspartate + Fumarate -> H+ + Succinate + Iminoaspartate | cytosol | 1.5.99.-, 1.4.3.16 | G_PA14_54450 [KQ248_20675] | -
2,3-dihydroxybenzoylserine hydrolase | H2O + 2,3-dihydroxybenzoylserine -> L-Serine + 2,3-Dihydroxybenzoate | cytosol | - | - | -
2,3-dihydroxybenzoate adenylate synthase | ATP + H+ + 2,3-Dihydroxybenzoate -> Diphosphate + (2,3-Dihydroxybenzoyl)adenylate | cytosol | 2.7.7.58 | - | -
L-aspartate oxidase | L-Aspartate + Ubiquinone-9 -> H+ + Iminoaspartate + Ubiquinol-9 | cytosol | 1.4.3.16 | G_PA14_54450 [KQ248_20675] | -
Thiamin pyrophosphatase | H2O + Thiamine diphosphate -> Phosphate + H+ + Thiamin monophosphate | cytosol | 3.6.1.-, 3.6.1.15 | G_PA14_65420 [KQ248_07635] | -
Thiamine-phosphate kinase | ATP + Thiamin monophosphate -> ADP + Thiamine diphosphate | cytosol | 2.7.4.16 | G_PA14_11460 [KQ248_08675] | -

Subsystem: Cofactor and Prosthetic Group Biosynthesis